One subsystem of AGORA 1.03 Bacteroides sp. 4_1_36, a genome-scale metabolic model of Bacteroides sp. 4_1_36: 5 reactions and 4 genes.

1. Myo-inositol-1-phosphate isomerase
   1D-myo-inositol 1-phosphate(2-) ⇌ D-Glucose 6-phosphate  (cytosol)
   Genes: 457393.3.peg.1656

2. Myo-Inositol 1-Phosphatase, EC 3.1.3.25
   Water + 1D-myo-inositol 1-phosphate(2-) → myo-inositol + hydrogenphosphate  (cytosol)
   Genes: 457393.3.peg.634

3. inositol 2 dehydrogenase, EC 1.1.1.18
   myo-inositol + Nicotinamide adenine dinucleotide → 2-Inosose + proton + Nicotinamide adenine dinucleotide - reduced  (cytosol)
   Genes: 457393.3.peg.67 and 457393.3.peg.68

4. Myo-Inositol 3-Phosphatase, EC 3.1.3.25
   Water + 1D-myo-inositol 3-phosphate(2-) → myo-inositol + hydrogenphosphate  (cytosol)
   Genes: 457393.3.peg.634

5. Myo-Inositol 4-Phosphatase, EC 3.1.3.25
   Water + 1D-myo-inositol 4-phosphate(2-) → myo-inositol + hydrogenphosphate  (cytosol)
   Genes: 457393.3.peg.634

Genes: 457393.3.peg.67, 457393.3.peg.68, 457393.3.peg.1656, 457393.3.peg.634

Subsystem: Inositol phosphate metabolism